De Novo Triacylglycerol Biosynthesis TG(18:0/22:6(4Z,7Z,10Z,13Z,16Z,19Z)/20:3(5Z,8Z,11Z)) (SMP0018848, PW019723)

Organism: Homo sapiens
Category: Metabolic

Summary:
A triglyceride (TG, triacylglycerol, TAG, or triacylglyceride) is an ester derived from glycerol and three fatty acids. Triglycerides are the main constituents of body fat in humans and other animals, as well as vegetable fat. They are also present in the blood to enable the bidirectional transference of adipose fat and blood glucose from the liver, and are a major component of human skin oils. (Wikipedia) De novo biosynthesis of triglycerides is also known as the phosphatidic acid pathway, and it is mainly associated with the liver and adipose tissue. All membrane-localized enzymes are coloured dark green in the image. First, dihydroxyacetone phosphate (or glycerone phosphate) from glycolysis is used by the cytosolic enzyme glycerol-3-phosphate dehydrogenase [NAD(+)] to synthesize sn-glycerol 3-phosphate. Second, the mitochondrial outer membrane enzyme glycerol-3-phosphate acyltransferase esterifies an acyl-group to the sn-1 position of sn-glycerol 3-phosphate to form 1-acyl-sn-glycerol 3-phosphate (lysophosphatidic acid or LPA). The next three steps are localized to the endoplasmic reticulum membrane. The enzyme 1-acyl-sn-glycerol-3-phosphate acyltransferase converts LPA into phosphatidic acid (1,2-diacyl-sn-glycerol 3-phosphate) by esterifying an acyl-group to the sn-2 position of the glycerol backbone. Next, magnesium-dependent phosphatidate phosphatase catalyzes the conversion of phosphatidic acid into diacylglycerol. Last, the enzyme diacylglycerol O-acyltransferase synthesizes triacylglycerol from diacylglycerol and a fatty acyl-CoA.

Proteins:
Glycerol-3-phosphate acyltransferase 1, mitochondrial (GPAM, Q9HCL2); Glycerol-3-phosphate dehydrogenase [NAD(+)], cytoplasmic (GPD1, P21695); 1-acyl-sn-glycerol-3-phosphate acyltransferase alpha (AGPAT1, Q99943); Diacylglycerol O-acyltransferase 1 (DGAT1, O75907); Phosphatidate phosphatase LPIN1 (LPIN1, Q14693)

Metabolites:
Coenzyme A; DG(18:0/22:6(4Z,7Z,10Z,13Z,16Z,19Z)/0:0); Dihydroxyacetone phosphate; Docosahexaenoyl-CoA; Glycerol 3-phosphate; Hydrogen Ion; LPA(18:0/0:0); Meadoyl-CoA; NAD; NADH; PA(18:0/22:6(4Z,7Z,10Z,13Z,16Z,19Z)); Phosphate; Stearoyl-CoA; TG(18:0/22:6(4Z,7Z,10Z,13Z,16Z,19Z)/20:3(5Z,8Z,11Z)); Water

Steps:
1. NADH + Dihydroxyacetone phosphate + Hydrogen Ion => NAD + Glycerol 3-phosphate; enzyme: Glycerol-3-phosphate dehydrogenase [NAD(+)], cytoplasmic (GPD1)
2. Stearoyl-CoA + Glycerol 3-phosphate => Coenzyme A + LPA(18:0/0:0); enzyme: Glycerol-3-phosphate acyltransferase 1, mitochondrial (GPAM)
3. Docosahexaenoyl-CoA + LPA(18:0/0:0) => Coenzyme A + PA(18:0/22:6(4Z,7Z,10Z,13Z,16Z,19Z)); enzyme: 1-acyl-sn-glycerol-3-phosphate acyltransferase alpha (AGPAT1)
4. Water + PA(18:0/22:6(4Z,7Z,10Z,13Z,16Z,19Z)) => DG(18:0/22:6(4Z,7Z,10Z,13Z,16Z,19Z)/0:0) + Phosphate; enzyme: Phosphatidate phosphatase LPIN1 (LPIN1)
5. DG(18:0/22:6(4Z,7Z,10Z,13Z,16Z,19Z)/0:0) + Meadoyl-CoA => Coenzyme A + TG(18:0/22:6(4Z,7Z,10Z,13Z,16Z,19Z)/20:3(5Z,8Z,11Z)); enzyme: Diacylglycerol O-acyltransferase 1 (DGAT1)

Linked pathways:
Glycolysis via Dihydroxyacetone phosphate

References:
PMID 18238778, PMID 21873652, PMID 16214399, PMID 8944226, PMID 24549054, PMID 7772607, PMID 14702039, PMID 17974005